filtered-Reactions.tbl (DriesClose/Validation-PaRMMoSaHN): glucosinolate biosynthesis from trihomomethionine
Organism: an organism or community that the file does not name
7 reactions and 3 genes.

- H2O + L-Cysteine -> H+ + Pyruvate + NH3 + H2S in the cytosol. L-Cysteine hydrogen-sulfide-lyase (deaminating; pyruvate-forming) (EC 4.4.1.1, 4.2.1.15), encoded by EABAIN_00305 or EABAIN_04230 or EABAIN_10765.
- H2O + L-Cystine <-> Pyruvate + NH3 + Thiocysteine in the cytosol. L-Cystine L-Cysteine-lyase (deaminating) (EC 4.4.1.1, 4.2.1.15), encoded by EABAIN_00305 or EABAIN_04230 or EABAIN_10765.
- H2O + Cystathionine -> Pyruvate + NH3 + Homocysteine in the cytosol. Cystathionine L-homocysteine-lyase (deaminating) (EC 4.4.1.13, 4.4.1.6, 4.4.1.8), encoded by EABAIN_00305 or EABAIN_04230.
- H2O + Selenocystathionine -> Pyruvate + NH3 + Selenohomocysteine in the cytosol. Selenocystathionine L-homocysteine-lyase (deaminating) (EC 4.4.1.13, 4.4.1.6, 4.4.1.8), encoded by EABAIN_00305 or EABAIN_04230.
- H2O + H+ + S-Alkyl-L-cysteine -> Pyruvate + NH3 + Alkyl thiol in the cytosol. S-Alkyl-L-cysteine alkylthiol-lyase (deaminating) (EC 4.4.1.13, 4.4.1.6, 4.4.1.8), encoded by EABAIN_00305 or EABAIN_04230.
- H2O + H+ + S-Aryl-L-cysteine -> Pyruvate + NH3 + RSH in the cytosol. RS-CH2-CH(NH3+)COO- thiol-lyase (deaminating) (EC 4.4.1.13, 4.4.1.6, 4.4.1.8), encoded by EABAIN_00305 or EABAIN_04230.
- H2O + (2R)-2-azaniumyl-4-{[(2R)-2-azaniumyl-2-carboxylatoethyl]sulfanyl}butanoate -> Pyruvate + NH3 + Homocysteine in the cytosol. L-cystathionine L-homocysteine-lyase (deaminating; pyruvate-forming) (EC 4.4.1.13, 4.4.1.6, 4.4.1.8), encoded by EABAIN_00305 or EABAIN_04230.